One subsystem of GCA_000024945.1 (dienerlab/2026_strain_course), a genome-scale metabolic model of an organism or community that the file does not name: 3 reactions and 3 genes.

- H2O + UDP-3-O-(beta-hydroxymyristoyl)-N-acetylglucosamine <-> Acetate + UDP-3-O-(beta-hydroxymyristoyl)-D-glucosamine in the cytosol. UDP-3-O-[(3R)-3-hydroxymyristoyl]-N-acetylglucosamine amidohydrolase (EC 3.5.1.108), encoded by CP001820_1_535.
- UDP-2,3-bis(3-hydroxytetradecanoyl)glucosamine + Lipid X <-> UDP + Lipid A disaccharide in the cytosol. UDP-2,3-bis(3-hydroxytetradecanoyl)glucosamine:2,3-bis-(3-hydroxytetradecanoyl)-alpha-D-glucosaminyl-1-phosphate 2,3-bis(3-hydroxytetradecanoyl)-glucosaminyltransferase (EC 2.4.1.182), encoded by CP001820_1_540.
- ATP + Lipid A disaccharide -> H+ + ADP + Lipid IV(A) in the cytosol. ATP:2,3,2',3'-tetrakis(3-hydroxytetradecanoyl)-D-glucosaminyl-beta-D-1,6-glucosaminyl-alpha-phosphate 4-O'-phosphotransferase (EC 2.7.1.130), encoded by CP001820_1_543.

Genes: CP001820_1_535, CP001820_1_540, CP001820_1_543

Subsystem: lipid IVA biosynthesis (H. pylori)